4-aminophenol degradation in an organism or community that the file does not name
Subsystem of SGB_021 (petemeng/metagenomics-best-practices), a genome-scale metabolic model of an organism or community that the file does not name. It holds 3 reactions and 3 genes.

1. 3-oxoadipate:NAD+ oxidoreductase (rxn02141_c0), EC 1.3.1.32
   H+ + NADH + Maleylacetate → NAD + 3-Oxoadipate  (cytosol)
   Genes: SGB_021__k141_1197_15 or SGB_021__k141_40548_2 or SGB_021__k141_45155_50

2. 3-oxoadipate:NADP+ oxidoreductase (rxn02142_c0), EC 1.3.1.32
   H+ + NADPH + Maleylacetate → NADP + 3-Oxoadipate  (cytosol)
   Genes: SGB_021__k141_1197_15 or SGB_021__k141_40548_2 or SGB_021__k141_45155_50

3. maleylacetate reductase (rxn16086_c0), EC 1.3.1.32
   H+ + NADH + 5-Methylmaleylacetate → NAD + 2-Methyl-3-oxoadipate  (cytosol)
   Genes: SGB_021__k141_1197_15 or SGB_021__k141_40548_2 or SGB_021__k141_45155_50